Shewanella_baltica_S5_bc05__testmultiplegenomes_RAST_fbamodel_SEED_model (TheMEMOLab/SalmonMicrobialGenomeAtlas_SMGA): Terpenoid backbone biosynthesis
Organism: Shewanella baltica
8 reactions and 7 genes.
The model file names no subsystems; reactions are grouped by the subsystem or pathway that their identifiers have in BiGG, VMH, KEGG or MetaCyc, so a group may be only a fragment of its pathway.

- NADP + 2-C-methyl-D-erythritol4-phosphate ⇌ NADPH + H+ + 1-deoxy-D-xylulose5-phosphate in the cytosol_0. 1-Deoxy-D-xylulose-5-phosphate isomeroreductase (EC 1.1.1.267), encoded by Shewanella_baltica_S5_bc05__testmultiplegenomes.RAST.CDS.1476.
- NADH + H+ + 1-Hydroxy-2-methyl-2-butenyl 4-diphosphate → H2O + NAD + DMAPP in the cytosol_0. 1-hydroxy-2-methyl-2-(E)-butenyl 4-diphosphate reductase (dmpp) (EC 1.17.1.2), encoded by Shewanella_baltica_S5_bc05__testmultiplegenomes.RAST.CDS.3370.
- CTP + 2-C-methyl-D-erythritol4-phosphate → PPi + 4--cytidine5-diphospho-2-C-methyl-D-erythritol in the cytosol_0. CTP: 2-C-Methyl-D-erythritol 4-phosphate cytidylyltransferase (EC 2.7.7.60), encoded by Shewanella_baltica_S5_bc05__testmultiplegenomes.RAST.CDS.1185.
- ATP + 4--cytidine5-diphospho-2-C-methyl-D-erythritol → ADP + H+ + 2-phospho-4--cytidine5-diphospho-2-C-methyl-D-erythritol in the cytosol_0. ATP 4 Cytidine 5 diphospho 2 C methyl D erythritol 2 phosphotransferase (EC 2.7.1.148), encoded by Shewanella_baltica_S5_bc05__testmultiplegenomes.RAST.CDS.754.
- 2-phospho-4--cytidine5-diphospho-2-C-methyl-D-erythritol ⇌ CMP + 2-C-methyl-D-erythritol2-4-cyclodiphosphate in the cytosol_0. 2 Phospho 4 cytidine 5 diphospho 2 C methyl D erythritol CMP lyase cyclizing (EC 4.6.1.12), encoded by Shewanella_baltica_S5_bc05__testmultiplegenomes.RAST.CDS.1186.
- NADPH + H+ + 1-Hydroxy-2-methyl-2-butenyl 4-diphosphate → H2O + NADP + Isopentenyldiphosphate in the cytosol_0. isopentenyl-diphosphate:NAD(P)+ oxidoreductase (EC 1.17.1.2), encoded by Shewanella_baltica_S5_bc05__testmultiplegenomes.RAST.CDS.3370.
- Isopentenyldiphosphate + Geranyldiphosphate → PPi + H+ + Farnesyldiphosphate in the cytosol_0. Geranyl-diphosphate:isopentenyl-diphosphate geranyltrans-transferase (EC 2.5.1.10), encoded by Shewanella_baltica_S5_bc05__testmultiplegenomes.RAST.CDS.1343.
- 5 Isopentenyldiphosphate + Farnesyldiphosphate → 5 PPi + 5 H+ + Farnesylfarnesylgeraniol in the cytosol_0. 2E 6E farnesyl diphosphate isopentenyl diphosphate farnesyltranstransferase adding 5 isopentenyl units (EC 2.5.1.90), encoded by Shewanella_baltica_S5_bc05__testmultiplegenomes.RAST.CDS.3463.